# Biosynthesis of cofactors - Halomicrobium sp. LC1Hm
KEGG pathway hall01240
Organism: Halomicrobium sp. LC1Hm (Prokaryotes > Archaea > Methanobacteriota > Halomicrobium)
Projected from a reference pathway through KEGG orthologs, so not all of it need apply to this organism.
Class: Pathway map

[Coenzyme A biosynthesis, archaea, 2-oxoisovalerate => 4-phosphopantoate => CoA (module M00914, complete in this genome)]
(1) 3-Methyl-2-oxobutanoic acid => 2-Dehydropantoate. 5,10-Methylenetetrahydrofolate + 3-Methyl-2-oxobutanoic acid + H2O <=> Tetrahydrofolate + 2-Dehydropantoate (R01226, EC 2.1.2.11). Catalysed by 3-methyl-2-oxobutanoate hydroxymethyltransferase: panB (LC1Hm_1418).
(2) 2-Dehydropantoate => (R)-Pantoate. (R)-Pantoate + NADP+ <=> 2-Dehydropantoate + NADPH + H+ (R02472, EC 1.1.1.169). Catalysed by 2-dehydropantoate 2-reductase: apbA (LC1Hm_0139).
(3) (R)-Pantoate => (R)-4-Phosphopantoate. ATP + (R)-Pantoate <=> ADP + (R)-4-Phosphopantoate (R09378, EC 2.7.1.169). Catalysed by pantoate kinase: pok (LC1Hm_2559).
(4) (R)-4-Phosphopantoate => D-4'-Phosphopantothenate. ATP + (R)-4-Phosphopantoate + beta-Alanine <=> AMP + Diphosphate + D-4'-Phosphopantothenate (R09379, EC 6.3.2.36). Catalysed by 4-phosphopantoate---beta-alanine ligase: pps (LC1Hm_2561).
(5) D-4'-Phosphopantothenate => (R)-4'-Phosphopantothenoyl-L-cysteine. CTP + D-4'-Phosphopantothenate + L-Cysteine <=> CMP + Diphosphate + (R)-4'-Phosphopantothenoyl-L-cysteine (R04231, EC 6.3.2.5). Catalysed by phosphopantothenoylcysteine decarboxylase / phosphopantothenate---cysteine ligase: dfp (LC1Hm_2203).
(6) (R)-4'-Phosphopantothenoyl-L-cysteine => Pantetheine 4'-phosphate. (R)-4'-Phosphopantothenoyl-L-cysteine <=> Pantetheine 4'-phosphate + CO2 (R03269, EC 4.1.1.36). Catalysed by phosphopantothenoylcysteine decarboxylase / phosphopantothenate---cysteine ligase: dfp.
(7) Pantetheine 4'-phosphate => Dephospho-CoA. ATP + Pantetheine 4'-phosphate <=> Diphosphate + Dephospho-CoA (R03035, EC 2.7.7.3). Catalysed by pantetheine-phosphate adenylyltransferase: cab4 (LC1Hm_1580).
(8) Dephospho-CoA => CoA. GTP + Dephospho-CoA <=> GDP + CoA (R12608, EC 2.7.1.237). Catalysed by GTP-dependent dephospho-CoA kinase: LC1Hm_3238.

[De novo pyrimidine biosynthesis, glutamine (+ PRPP) => UMP (module M00051, complete in this genome)]
(1) L-Glutamine => Carbamoyl phosphate. 2 ATP + L-Glutamine + HCO3- + H2O <=> 2 ADP + Orthophosphate + L-Glutamate + Carbamoyl phosphate (R00575, EC 6.3.5.5). Catalysed by carbamoyl-phosphate synthase large subunit: carB (LC1Hm_0677); carbamoyl-phosphate synthase small subunit: carA (LC1Hm_0760).
(2) Carbamoyl phosphate => N-Carbamoyl-L-aspartate. Carbamoyl phosphate + L-Aspartate <=> Orthophosphate + N-Carbamoyl-L-aspartate (R01397, EC 2.1.3.2). Catalysed by aspartate carbamoyltransferase catalytic subunit: pyrB (LC1Hm_1517); aspartate carbamoyltransferase regulatory subunit: pyrI (LC1Hm_1516).
(3) N-Carbamoyl-L-aspartate => (S)-Dihydroorotate. (S)-Dihydroorotate + H2O <=> N-Carbamoyl-L-aspartate (R01993, EC 3.5.2.3). Catalysed by dihydroorotase: pyrC (LC1Hm_2750).
(4) (S)-Dihydroorotate => Orotate. (S)-Dihydroorotate + Quinone <=> Orotate + Hydroquinone (R01868, EC 1.3.5.2). Catalysed by dihydroorotate dehydrogenase: pyrD (LC1Hm_3171).
(5) Orotate + 5-Phospho-alpha-D-ribose 1-diphosphate => Orotidine 5'-phosphate. Orotidine 5'-phosphate + Diphosphate <=> Orotate + 5-Phospho-alpha-D-ribose 1-diphosphate (R01870, EC 2.4.2.10). Catalysed by orotate phosphoribosyltransferase: pyrE (LC1Hm_0283).
(6) Orotidine 5'-phosphate => UMP. Orotidine 5'-phosphate <=> UMP + CO2 (R00965, EC 4.1.1.23). Catalysed by orotidine-5'-phosphate decarboxylase: pyrF (LC1Hm_1097).

[F420 biosynthesis, archaea (module M00378, complete in this genome)]
(1) 5-Amino-6-(1-D-ribitylamino)uracil => 5-Amino-5-(4-hydroxybenzyl)-6-(D-ribitylimino)-5,6-dihydrouracil. 5-Amino-6-(1-D-ribitylamino)uracil + L-Tyrosine + S-Adenosyl-L-methionine <=> 5-Amino-5-(4-hydroxybenzyl)-6-(D-ribitylimino)-5,6-dihydrouracil + Iminoglycine + L-Methionine + 5'-Deoxyadenosine (R12161, EC 2.5.1.147). Catalysed by 5-amino-6-(D-ribitylamino)uracil---L-tyrosine 4-hydroxyphenyl transferase: cofH (LC1Hm_0634).
(2) 5-Amino-5-(4-hydroxybenzyl)-6-(D-ribitylimino)-5,6-dihydrouracil => 7,8-Didemethyl-8-hydroxy-5-deazariboflavin. 5-Amino-5-(4-hydroxybenzyl)-6-(D-ribitylimino)-5,6-dihydrouracil + S-Adenosyl-L-methionine <=> 7,8-Didemethyl-8-hydroxy-5-deazariboflavin + Ammonia + L-Methionine + 5'-Deoxyadenosine (R12162, EC 4.3.1.32). Catalysed by 7,8-didemethyl-8-hydroxy-5-deazariboflavin synthase: cofG (LC1Hm_0632).
(3) New starting compound: (2S)-2-Phospholactate => (2S)-Lactyl-2-diphospho-5'-guanosine. (2S)-2-Phospholactate + GTP <=> (2S)-Lactyl-2-diphospho-5'-guanosine + Diphosphate (R09397, EC 2.7.7.68). Catalysed by 2-phospho-L-lactate/phosphoenolpyruvate guanylyltransferase: cofC (LC1Hm_0631).
(4) (2S)-Lactyl-2-diphospho-5'-guanosine + 7,8-Didemethyl-8-hydroxy-5-deazariboflavin => Coenzyme F420-0. 7,8-Didemethyl-8-hydroxy-5-deazariboflavin + (2S)-Lactyl-2-diphospho-5'-guanosine <=> Coenzyme F420-0 + GMP (R09398, EC 2.7.8.28). Catalysed by LPPG:FO 2-phospho-L-lactate transferase: cofD (LC1Hm_1922).
(5) Coenzyme F420-0 => Coenzyme F420-1. Coenzyme F420-0 + GTP + L-Glutamate <=> Coenzyme F420-1 + GDP + Orthophosphate (R09399, EC 6.3.2.31). Catalysed by coenzyme F420-0:L-glutamate ligase / coenzyme F420-1:gamma-L-glutamate ligase: cofE (LC1Hm_2871).
(6) Coenzyme F420-1 => Coenzyme F420. Coenzyme F420-1 + GTP + L-Glutamate <=> Coenzyme F420 + GDP + Orthophosphate (R09400, EC 6.3.2.34). Catalysed by coenzyme F420-0:L-glutamate ligase / coenzyme F420-1:gamma-L-glutamate ligase: cofE.

[Pyrimidine ribonucleotide biosynthesis, UMP => UDP/UTP,CDP/CTP (module M00052, complete in this genome)]
(1) UMP <=> UDP. ATP + UMP <=> ADP + UDP (R00158, EC 2.7.4.22). Catalysed by uridylate kinase: pyrH (LC1Hm_0507).
(2) UDP <=> UTP. ATP + UDP <=> ADP + UTP (R00156, EC 2.7.4.6). Catalysed by nucleoside-diphosphate kinase: ndk (LC1Hm_1968).
(3) UTP => CTP. ATP + UTP + Ammonia <=> ADP + Orthophosphate + CTP (R00571, EC 6.3.4.2). Catalysed by CTP synthase: pyrG (LC1Hm_0612). Alternatively: ATP + UTP + L-Glutamine + H2O <=> ADP + Orthophosphate + CTP + L-Glutamate (R00573, EC 6.3.4.2). Catalysed by CTP synthase: pyrG.
(4) CTP <=> CDP. ATP + CDP <=> ADP + CTP (R00570, EC 2.7.4.6). Catalysed by nucleoside-diphosphate kinase: ndk.

[Molybdenum cofactor biosynthesis, GTP => molybdenum cofactor (module M00880, complete in this genome)]
(1) GTP => (8S)-3',8-Cyclo-7,8-dihydroguanosine 5'-triphosphate. GTP + S-Adenosyl-L-methionine + Reduced acceptor <=> (8S)-3',8-Cyclo-7,8-dihydroguanosine 5'-triphosphate + 5'-Deoxyadenosine + L-Methionine + Acceptor (R09394, EC 4.1.99.22). Catalysed by GTP 3',8-cyclase: moaA (LC1Hm_1846), moaA (LC1Hm_4056).
(2) (8S)-3',8-Cyclo-7,8-dihydroguanosine 5'-triphosphate => Precursor Z. (8S)-3',8-Cyclo-7,8-dihydroguanosine 5'-triphosphate + H2O <=> Precursor Z + Diphosphate (R11372, EC 4.6.1.17). Catalysed by cyclic pyranopterin monophosphate synthase: moaC (LC1Hm_0087).
(3) Precursor Z => Molybdopterin. Precursor Z + 2 Thiocarboxy-[sulfur-carrier protein] <=> Molybdopterin + 2 Sulfur-carrier protein (R09395, EC 2.8.1.12). Catalysed by molybdopterin synthase catalytic subunit: moaE (LC1Hm_0086).
(4) Molybdopterin => Adenylated molybdopterin. ATP + Molybdopterin <=> Diphosphate + Adenylated molybdopterin (R09726, EC 2.7.7.75). Catalysed by molybdopterin adenylyltransferase: moaB (LC1Hm_0088), moaB2 (LC1Hm_0617).
(5) Adenylated molybdopterin => Molybdoenzyme molybdenum cofactor. Adenylated molybdopterin + Molybdate <=> Molybdoenzyme molybdenum cofactor + AMP + H2O (R09735, EC 2.10.1.1). Catalysed by molybdopterin molybdotransferase: moeA2 (LC1Hm_0654), moeA3 (LC1Hm_1844), moeA4 (LC1Hm_1845).

[Biotin biosynthesis, BioU pathway, pimeloyl-ACP/CoA => biotin (module M00950, complete in this genome)]
(1) Pimeloyl-[acyl-carrier protein] => 8-Amino-7-oxononanoate. Pimeloyl-[acyl-carrier protein] + L-Alanine <=> 8-Amino-7-oxononanoate + Acyl-carrier protein + CO2 (R10124, EC 2.3.1.47). Catalysed by 8-amino-7-oxononanoate synthase: bioF (LC1Hm_1524).
(2) New starting compound: Pimeloyl-CoA => 8-Amino-7-oxononanoate. Pimeloyl-CoA + L-Alanine <=> 8-Amino-7-oxononanoate + CoA + CO2 (R03210, EC 2.3.1.47). Catalysed by 8-amino-7-oxononanoate synthase: bioF.
(3) 8-Amino-7-oxononanoate => 8-Amino-7-(carboxyamino)nonanoate. 8-Amino-7-oxononanoate + Protein lysine + CO2 <=> 8-Amino-7-(carboxyamino)nonanoate + [Protein]-(S)-2-amino-6-oxohexanoate (R12935, EC 2.6.1.121). Catalysed by 8-amino-7-oxononanoate carboxylating dehydrogenase: LC1Hm_1523.
(4) 8-Amino-7-(carboxyamino)nonanoate => Dethiobiotin. 8-Amino-7-(carboxyamino)nonanoate + ATP <=> Dethiobiotin + ADP + Orthophosphate (R12934, EC 6.3.3.3). Catalysed by dethiobiotin synthetase: bioD (LC1Hm_1525).
(5) Dethiobiotin => Biotin. Dethiobiotin + Sulfur donor + 2 S-Adenosyl-L-methionine + 2 e- + 2 H+ <=> Biotin + 2 L-Methionine + 2 5'-Deoxyadenosine (R01078, EC 2.8.1.6). Catalysed by biotin synthase: bioB (LC1Hm_1522).

[Thiamine biosynthesis, archaea, AIR (+ NAD+) => TMP/TPP (module M00896, complete in this genome)]
(1) Glycine + NAD+ => ADP-5-ethyl-4-methylthiazole-2-carboxylate. NAD+ + Glycine + Hydrogen sulfide <=> Nicotinamide + ADP-5-ethyl-4-methylthiazole-2-carboxylate + 3 H2O (R12026, EC 2.4.2.59). Catalysed by sulfide-dependent adenosine diphosphate thiazole synthase: thi4 (LC1Hm_2563).
(2) ADP-5-ethyl-4-methylthiazole-2-carboxylate => 2-(2-Carboxy-4-methylthiazol-5-yl)ethyl phosphate. Reaction R10711. No gene is listed for this step.
(3) New starting compound: Aminoimidazole ribotide => 4-Amino-2-methyl-5-(phosphooxymethyl)pyrimidine. Aminoimidazole ribotide + S-Adenosyl-L-methionine <=> 4-Amino-2-methyl-5-(phosphooxymethyl)pyrimidine + 5'-Deoxyadenosine + L-Methionine + Formate + CO (R03472, EC 4.1.99.17). Catalysed by phosphomethylpyrimidine synthase: thiC (LC1Hm_1521).
(4) 4-Amino-2-methyl-5-(phosphooxymethyl)pyrimidine => 4-Amino-5-hydroxymethyl-2-methylpyrimidine diphosphate. ATP + 4-Amino-2-methyl-5-(phosphooxymethyl)pyrimidine <=> ADP + 4-Amino-5-hydroxymethyl-2-methylpyrimidine diphosphate (R04509, EC 2.7.4.7). Catalysed by hydroxymethylpyrimidine kinase / phosphomethylpyrimidine kinase / thiamine-phosphate diphosphorylase: thiDN (LC1Hm_2892).
(5) 4-Amino-5-hydroxymethyl-2-methylpyrimidine diphosphate + 2-(2-Carboxy-4-methylthiazol-5-yl)ethyl phosphate => Thiamin monophosphate. 4-Amino-5-hydroxymethyl-2-methylpyrimidine diphosphate + 2-(2-Carboxy-4-methylthiazol-5-yl)ethyl phosphate <=> Thiamin monophosphate + Diphosphate + CO2 (R10712, EC 2.5.1.3). Catalysed by thiamine-phosphate pyrophosphorylase: thiE (LC1Hm_2928); hydroxymethylpyrimidine kinase / phosphomethylpyrimidine kinase / thiamine-phosphate diphosphorylase: thiDN.
(6) Thiamin monophosphate => Thiamin diphosphate. ATP + Thiamin monophosphate <=> ADP + Thiamin diphosphate (R00617, EC 2.7.4.16). Catalysed by thiamine-monophosphate kinase: thiL (LC1Hm_0510).

[Adenine ribonucleotide biosynthesis, IMP => ADP,ATP (module M00049, complete in this genome)]
(1) IMP => N6-(1,2-Dicarboxyethyl)-AMP. GTP + IMP + L-Aspartate <=> GDP + Orthophosphate + N6-(1,2-Dicarboxyethyl)-AMP (R01135, EC 6.3.4.4). Catalysed by adenylosuccinate synthase: purA (LC1Hm_1652), purA2 (LC1Hm_3201).
(2) N6-(1,2-Dicarboxyethyl)-AMP => AMP. N6-(1,2-Dicarboxyethyl)-AMP <=> Fumarate + AMP (R01083, EC 4.3.2.2). Catalysed by adenylosuccinate lyase: purB (LC1Hm_2503).
(3) AMP => ADP. ATP + AMP <=> 2 ADP (R00127, EC 2.7.4.3). Catalysed by adenylate kinase: adk (LC1Hm_0992); adenylate kinase: fap7 (LC1Hm_1734).
(4) ADP => ATP. ATP + NDP <=> ADP + Nucleoside triphosphate (R00331, EC 2.7.4.6). Catalysed by nucleoside-diphosphate kinase: ndk.

[Heme biosynthesis, archaea, siroheme => heme (module M00847, complete in this genome)]
(1) Siroheme => 12,18-Didecarboxysiroheme. Siroheme <=> 12,18-Didecarboxysiroheme + 2 CO2 (R12000, EC 4.1.1.111). Catalysed by siroheme decarboxylase: LC1Hm_0661, LC1Hm_0740.
(2) 12,18-Didecarboxysiroheme <=> Fe-coproporphyrin III (R12001). Catalysed by Fe-coproporphyrin III synthase: LC1Hm_1307.
(3) Fe-coproporphyrin III => Heme. Fe-coproporphyrin III + 2 S-Adenosyl-L-methionine <=> Heme + 2 CO2 + 2 5'-Deoxyadenosine + 2 L-Methionine (R12002, EC 1.3.98.6). Catalysed by AdoMet-dependent heme synthase: LC1Hm_0720. Alternatively: Fe-coproporphyrin III + 2 Hydrogen peroxide <=> Heme + 2 CO2 + 4 H2O (R11522, EC 1.3.98.5). Catalysed by hydrogen peroxide-dependent heme synthase: ywfI (LC1Hm_0437).

[Cobalamin biosynthesis, anaerobic, uroporphyrinogen III => sirohydrochlorin => cobyrinate a,c-diamide (module M00924, partly present)]
(1) Uroporphyrinogen III => Precorrin 2. 2 S-Adenosyl-L-methionine + Uroporphyrinogen III <=> 2 S-Adenosyl-L-homocysteine + Precorrin 2 (R03194, EC 2.1.1.107). Catalysed by uroporphyrin-III C-methyltransferase: cysG (LC1Hm_0135).
(2) Precorrin 2 => Sirohydrochlorin. Precorrin 2 + NAD+ <=> Sirohydrochlorin + NADH + H+ (R03947, EC 1.3.1.76). Catalysed by precorrin-2 dehydrogenase: cysG2 (LC1Hm_0660).
(3) Sirohydrochlorin => Cobalt-sirohydrochlorin. Sirohydrochlorin + Cobalt ion <=> Cobalt-sirohydrochlorin + 2 H+ (R05807, EC 4.99.1.3). Catalysed by sirohydrochlorin cobaltochelatase: LC1Hm_1191, LC1Hm_1648.
(4) Cobalt-sirohydrochlorin => Cobalt-factor III. Cobalt-sirohydrochlorin + S-Adenosyl-L-methionine <=> Cobalt-factor III + S-Adenosyl-L-homocysteine (R05808, EC 2.1.1.151). Catalysed by precorrin-2/cobalt-factor-2 C20-methyltransferase: cobI (LC1Hm_1198).
(5) Cobalt-factor III => Cobalt-precorrin 4. S-Adenosyl-L-methionine + Cobalt-factor III + Reduced acceptor <=> S-Adenosyl-L-homocysteine + Cobalt-precorrin 4 + Acceptor (R11580, EC 2.1.1.272). Catalysed by precorrin-3B C17-methyltransferase / cobalt-factor III methyltransferase: cobJ (LC1Hm_1194), cobJ2 (LC1Hm_1195).
(6) Cobalt-precorrin 4 => Cobalt-precorrin 5A. Cobalt-precorrin 4 + S-Adenosyl-L-methionine <=> Cobalt-precorrin 5A + S-Adenosyl-L-homocysteine (R05810, EC 2.1.1.271). Catalysed by precorrin-4/cobalt-precorrin-4 C11-methyltransferase: cobM (LC1Hm_1197).
(7) Cobalt-precorrin 5A => Cobalt-precorrin 5B. Cobalt-precorrin 5A + H2O <=> Cobalt-precorrin 5B + Acetaldehyde (R07772, EC 3.7.1.12). Catalysed by cobalt-precorrin 5A hydrolase: cbiG (LC1Hm_1196).
(8) Cobalt-precorrin 5B => Cobalt-precorrin 6. Reaction R07773. No gene is listed for this step.
(9) Cobalt-precorrin 6 => Cobalt-dihydro-precorrin 6. Reaction R05812. No gene is listed for this step.
(10) Cobalt-dihydro-precorrin 6 => Cobalt-precorrin 7. Cobalt-dihydro-precorrin 6 + S-Adenosyl-L-methionine <=> Cobalt-precorrin 7 + S-Adenosyl-L-homocysteine + CO2 (R07774, EC 2.1.1.196). Catalysed by cobalt-precorrin-6B (C15)-methyltransferase: cobL2 (LC1Hm_1199).
(11) Cobalt-precorrin 7 => Cobalt-precorrin 8. Cobalt-precorrin 7 + S-Adenosyl-L-methionine <=> Cobalt-precorrin 8 + S-Adenosyl-L-homocysteine (R07775, EC 2.1.1.289). Catalysed by cobalt-precorrin-7 (C5)-methyltransferase: cobL (LC1Hm_1183).
(12) Cobalt-precorrin 8 <=> Cobyrinate (R05814, EC 5.4.99.60). Catalysed by precorrin-8X/cobalt-precorrin-8 methylmutase: cobH (LC1Hm_1184).
(13) Cobyrinate => Cob(II)yrinate a,c diamide. Cobyrinate + 2 L-Glutamine + 2 ATP + 2 H2O <=> Cob(II)yrinate a,c diamide + 2 L-Glutamate + 2 ADP + 2 Orthophosphate (R05815, EC 6.3.5.11). Catalysed by cobyrinic acid a,c-diamide synthase: cobB (LC1Hm_1180).

[Siroheme biosynthesis, glutamyl-tRNA => siroheme (module M00846, partly present)]
(1) L-Glutamyl-tRNA(Glu) => (S)-4-Amino-5-oxopentanoate. L-Glutamyl-tRNA(Glu) + NADPH + H+ <=> (S)-4-Amino-5-oxopentanoate + tRNA(Glu) + NADP+ (R04109, EC 1.2.1.70). Catalysed by glutamyl-tRNA reductase: hemA (LC1Hm_0659).
(2) (S)-4-Amino-5-oxopentanoate => 5-Aminolevulinate. 5-Aminolevulinate <=> (S)-4-Amino-5-oxopentanoate (R02272, EC 5.4.3.8). Catalysed by glutamate-1-semialdehyde 2,1-aminomutase: hemL (LC1Hm_0090).
(3) 5-Aminolevulinate => Porphobilinogen. 2 5-Aminolevulinate <=> Porphobilinogen + 2 H2O (R00036, EC 4.2.1.24). Catalysed by porphobilinogen synthase: hemB (LC1Hm_0079).
(4) Porphobilinogen => Hydroxymethylbilane. 4 Porphobilinogen + H2O <=> Hydroxymethylbilane + 4 Ammonia (R00084, EC 2.5.1.61). Catalysed by hydroxymethylbilane synthase: hemC (LC1Hm_0134).
(5) Hydroxymethylbilane => Uroporphyrinogen III. Hydroxymethylbilane <=> Uroporphyrinogen III + H2O (R03165, EC 4.2.1.75). Catalysed by uroporphyrinogen-III synthase: hemD (LC1Hm_0136).
(6) Uroporphyrinogen III => Precorrin 2. Reaction R03194 (cysG), as in step 1 of module M00924.
(7) Precorrin 2 => Sirohydrochlorin. Reaction R03947 (cysG2), as in step 2 of module M00924.
(8) Sirohydrochlorin => Siroheme. Reaction R02864. No gene is listed for this step.

[Cobalamin biosynthesis, aerobic, uroporphyrinogen III => precorrin 2 => cobyrinate a,c-diamide (module M00925, partly present)]
(1) Uroporphyrinogen III => Precorrin 2. Reaction R03194 (cysG), as in step 1 of module M00924.
(2) Precorrin 2 => Precorrin 3A. S-Adenosyl-L-methionine + Precorrin 2 <=> S-Adenosyl-L-homocysteine + Precorrin 3A + H+ (R03948, EC 2.1.1.130). Catalysed by precorrin-2/cobalt-factor-2 C20-methyltransferase: cobI.
(3) Precorrin 3A => Precorrin 3B. Reaction R05217. No gene is listed for this step.
(4) Precorrin 3B => Precorrin 4. S-Adenosyl-L-methionine + Precorrin 3B <=> S-Adenosyl-L-homocysteine + Precorrin 4 (R05180, EC 2.1.1.131). Catalysed by precorrin-3B C17-methyltransferase / cobalt-factor III methyltransferase: cobJ, cobJ2.
(5) Precorrin 4 => Precorrin 5. S-Adenosyl-L-methionine + Precorrin 4 <=> S-Adenosyl-L-homocysteine + Precorrin 5 (R05181, EC 2.1.1.133). Catalysed by precorrin-4/cobalt-precorrin-4 C11-methyltransferase: cobM.
(6) Precorrin 5 => Precorrin 6X. Reaction R05219. No gene is listed for this step.
(7) Precorrin 6X => Precorrin 6Y. Reaction R05150. No gene is listed for this step.
(8) Precorrin 6Y => Precorrin 8X. Reaction R05149. No gene is listed for this step.
(9) Precorrin 8X <=> Hydrogenobyrinate (R05177, EC 5.4.99.61). Catalysed by precorrin-8X/cobalt-precorrin-8 methylmutase: cobH.
(10) Hydrogenobyrinate => Hydrogenobyrinate a,c diamide. Hydrogenobyrinate + 2 L-Glutamine + 2 ATP + 2 H2O <=> Hydrogenobyrinate a,c diamide + 2 Orthophosphate + 2 L-Glutamate + 2 ADP (R05224, EC 6.3.5.9). Catalysed by cobyrinic acid a,c-diamide synthase: cobB.
(11) Hydrogenobyrinate a,c diamide => Cob(II)yrinate a,c diamide. Hydrogenobyrinate a,c diamide + Cobalt ion + ATP + H2O <=> Cob(II)yrinate a,c diamide + Orthophosphate + ADP + H+ (R05227, EC 6.6.1.2). Catalysed by cobaltochelatase CobN: cobN (LC1Hm_1185).

[Menaquinone biosynthesis, chorismate (+ polyprenyl-PP) => menaquinol (module M00116, partly present)]
(1) Chorismate <=> Isochorismate (R01717, EC 5.4.4.2). Catalysed by menaquinone-specific isochorismate synthase: menF (LC1Hm_2604).
(2) Isochorismate => 2-Succinyl-5-enolpyruvyl-6-hydroxy-3-cyclohexene-1-carboxylate. Isochorismate + 2-Oxoglutarate <=> 2-Succinyl-5-enolpyruvyl-6-hydroxy-3-cyclohexene-1-carboxylate + CO2 (R08165, EC 2.2.1.9). Catalysed by 2-succinyl-5-enolpyruvyl-6-hydroxy-3-cyclohexene-1-carboxylate synthase: menD (LC1Hm_1811).
(3) 2-Succinyl-5-enolpyruvyl-6-hydroxy-3-cyclohexene-1-carboxylate => (1R,6R)-6-Hydroxy-2-succinylcyclohexa-2,4-diene-1-carboxylate. Reaction R08166. No gene is listed for this step.
(4) (1R,6R)-6-Hydroxy-2-succinylcyclohexa-2,4-diene-1-carboxylate => 2-Succinylbenzoate. 2-Succinylbenzoate + H2O <=> (1R,6R)-6-Hydroxy-2-succinylcyclohexa-2,4-diene-1-carboxylate (R04031, EC 4.2.1.113). Catalysed by o-succinylbenzoate synthase: rspA4 (LC1Hm_1572).
(5) 2-Succinylbenzoate => 2-Succinylbenzoyl-CoA. ATP + 2-Succinylbenzoate + CoA <=> AMP + Diphosphate + 2-Succinylbenzoyl-CoA (R04030, EC 6.2.1.26). Catalysed by o-succinylbenzoate---CoA ligase: menE (LC1Hm_1573).
(6) 2-Succinylbenzoyl-CoA => 1,4-Dihydroxy-2-naphthoyl-CoA. 2-Succinylbenzoyl-CoA <=> 1,4-Dihydroxy-2-naphthoyl-CoA + H2O (R07263, EC 4.1.3.36). Catalysed by naphthoate synthase: menB (LC1Hm_1569).
(7) 1,4-Dihydroxy-2-naphthoyl-CoA => 1,4-Dihydroxy-2-naphthoate. Reaction R07262. No gene is listed for this step.
(8) 1,4-Dihydroxy-2-naphthoate + all-trans-Polyprenyl diphosphate => Demethylmenaquinol. all-trans-Polyprenyl diphosphate + 1,4-Dihydroxy-2-naphthoate <=> Demethylmenaquinol + Diphosphate + CO2 (R10757, EC 2.5.1.74). Catalysed by 1,4-dihydroxy-2-naphthoate polyprenyltransferase: menA (LC1Hm_1571), LC1Hm_2162.
(9) Demethylmenaquinol => Menaquinol. Reaction R09736. No gene is listed for this step.

[Cobalamin biosynthesis, cobyrinate a,c-diamide => cobalamin (module M00122, partly present)]
(1) Cob(II)yrinate a,c diamide => Adenosyl cobyrinate a,c diamide. 2 ATP + 2 Cob(II)yrinate a,c diamide + [Reduced NADPH---hemoprotein reductase] <=> 2 Triphosphate + 2 Adenosyl cobyrinate a,c diamide + [Oxidized NADPH---hemoprotein reductase] (R12184, EC 2.5.1.17). Catalysed by cob(I)alamin adenosyltransferase: pduO (LC1Hm_1225); cob(I)alamin adenosyltransferase: cobA (LC1Hm_2695).
(2) Adenosyl cobyrinate a,c diamide => Adenosyl cobyrinate hexaamide. Adenosyl cobyrinate a,c diamide + 4 L-Glutamine + 4 ATP + 4 H2O <=> Adenosyl cobyrinate hexaamide + 4 L-Glutamate + 4 Orthophosphate + 4 ADP (R05225, EC 6.3.5.10). Catalysed by adenosylcobyric acid synthase: cobQ (LC1Hm_1179).
(3) Adenosyl cobyrinate hexaamide => Adenosyl cobinamide. ATP + Adenosyl cobyrinate hexaamide + (R)-1-Aminopropan-2-ol <=> ADP + Orthophosphate + Adenosyl cobinamide (R07302, EC 6.3.1.10). Catalysed by adenosylcobinamide-phosphate synthase: cobD2 (LC1Hm_2700).
(4) Adenosyl cobinamide => Adenosyl cobinamide phosphate. Reaction R05221 or R06558. No gene is listed for this step.
  Alternative to steps 3-4: Adenosyl cobyrinate hexaamide => Adenosyl cobinamide phosphate. Adenosyl cobyrinate hexaamide + D-1-Aminopropan-2-ol O-phosphate + ATP <=> Adenosyl cobinamide phosphate + ADP + Orthophosphate (R06529, EC 6.3.1.10). Catalysed by adenosylcobinamide-phosphate synthase: cobD2.
(5) Adenosyl cobinamide phosphate => Adenosine-GDP-cobinamide. Reaction R05222. No gene is listed for this step.
(6) New starting compound: Dimethylbenzimidazole => N1-(5-Phospho-alpha-D-ribosyl)-5,6-dimethylbenzimidazole. Reaction R04148. No gene is listed for this step.
(7) N1-(5-Phospho-alpha-D-ribosyl)-5,6-dimethylbenzimidazole => alpha-Ribazole. Reaction R04594. No gene is listed for this step.
(8) Adenosine-GDP-cobinamide + alpha-Ribazole => Cobamide coenzyme. Cobamide coenzyme + GMP <=> Adenosine-GDP-cobinamide + alpha-Ribazole (R05223, EC 2.7.8.26). Catalysed by adenosylcobinamide-GDP ribazoletransferase: cobS (LC1Hm_2699).

[Riboflavin biosynthesis, fungi, GTP => riboflavin/FMN/FAD (module M00911, partly present)]
(1) GTP => 2,5-Diamino-6-(5-phospho-D-ribosylamino)pyrimidin-4(3H)-one. Reaction R00425. No gene is listed for this step.
(2) 2,5-Diamino-6-(5-phospho-D-ribosylamino)pyrimidin-4(3H)-one => 2,5-Diamino-6-(5-phospho-D-ribitylamino)pyrimidin-4(3H)-one. 2,5-Diamino-6-(5-phospho-D-ribosylamino)pyrimidin-4(3H)-one + NADH + H+ <=> 2,5-Diamino-6-(5-phospho-D-ribitylamino)pyrimidin-4(3H)-one + NAD+ (R09375, EC 1.1.1.302). Catalysed by 2,5-diamino-6-(ribosylamino)-4(3H)-pyrimidinone 5'-phosphate reductase: ribG (LC1Hm_1773). Alternatively: 2,5-Diamino-6-(5-phospho-D-ribosylamino)pyrimidin-4(3H)-one + NADPH + H+ <=> 2,5-Diamino-6-(5-phospho-D-ribitylamino)pyrimidin-4(3H)-one + NADP+ (R09376, EC 1.1.1.302). Catalysed by 2,5-diamino-6-(ribosylamino)-4(3H)-pyrimidinone 5'-phosphate reductase: ribG.
(3) 2,5-Diamino-6-(5-phospho-D-ribitylamino)pyrimidin-4(3H)-one => 5-Amino-6-(5'-phospho-D-ribitylamino)uracil. Reaction R09377. No gene is listed for this step.
(4) 5-Amino-6-(5'-phospho-D-ribitylamino)uracil => 5-Amino-6-(1-D-ribitylamino)uracil. Reaction R07280. No gene is listed for this step.
(5) New starting compound: D-Ribulose 5-phosphate => L-3,4-Dihydroxybutan-2-one 4-phosphate. D-Ribulose 5-phosphate <=> L-3,4-Dihydroxybutan-2-one 4-phosphate + Formate (R07281, EC 4.1.99.12). Catalysed by 3,4-dihydroxy 2-butanone 4-phosphate synthase: ribB (LC1Hm_0128).
(6) 5-Amino-6-(1-D-ribitylamino)uracil + L-3,4-Dihydroxybutan-2-one 4-phosphate => 6,7-Dimethyl-8-(D-ribityl)lumazine. 5-Amino-6-(1-D-ribitylamino)uracil + L-3,4-Dihydroxybutan-2-one 4-phosphate <=> 6,7-Dimethyl-8-(D-ribityl)lumazine + 2 H2O + Orthophosphate (R04457, EC 2.5.1.78). Catalysed by 6,7-dimethyl-8-ribityllumazine synthase: ribH (LC1Hm_1233).
(7) 6,7-Dimethyl-8-(D-ribityl)lumazine => Riboflavin. 2 6,7-Dimethyl-8-(D-ribityl)lumazine <=> Riboflavin + 5-Amino-6-(1-D-ribitylamino)uracil (R00066, EC 2.5.1.9). Catalysed by riboflavin synthase: ribE (LC1Hm_3033).
(8) Riboflavin => FMN. Reaction R00549. No gene is listed for this step.
(9) FMN => FAD. Reaction R00161. No gene is listed for this step.

[NAD biosynthesis, aspartate => quinolinate => NAD (module M00115, partly present)]
(1) L-Aspartate => Iminoaspartate. L-Aspartate + Oxygen <=> Iminoaspartate + Hydrogen peroxide (R00481, EC 1.4.3.16). Catalysed by L-aspartate oxidase: nadB (LC1Hm_0819).
(2) Iminoaspartate => Quinolinate. Quinolinate + 2 H2O + Orthophosphate <=> Iminoaspartate + Glycerone phosphate (R04292, EC 2.5.1.72). Catalysed by quinolinate synthase: nadA (LC1Hm_0818).
(3) Quinolinate => Nicotinate D-ribonucleotide. Nicotinate D-ribonucleotide + Diphosphate + CO2 <=> Quinolinate + 5-Phospho-alpha-D-ribose 1-diphosphate (R03348, EC 2.4.2.19). Catalysed by nicotinate-nucleotide pyrophosphorylase (carboxylating): nadC (LC1Hm_0820).
(4) Nicotinate D-ribonucleotide => Deamino-NAD+. Reaction R03005. No gene is listed for this step.
(5) Deamino-NAD+ => NAD+. ATP + Deamino-NAD+ + Ammonia <=> AMP + Diphosphate + NAD+ (R00189, EC 6.3.1.5). Catalysed by NAD+ synthase: nadE (LC1Hm_0372), nadE2 (LC1Hm_0381).

[Pantothenate biosynthesis, valine/L-aspartate => pantothenate (module M00119, partly present)]
(1) L-Valine <=> 3-Methyl-2-oxobutanoic acid. L-Valine + 2-Oxoglutarate <=> 3-Methyl-2-oxobutanoic acid + L-Glutamate (R01214, EC 2.6.1.42). Catalysed by branched-chain amino acid aminotransferase: ilvE (LC1Hm_0130), ilvE2 (LC1Hm_2279).
(2) 3-Methyl-2-oxobutanoic acid => 2-Dehydropantoate. Reaction R01226 (panB), as in step 1 of module M00914.
(3) 2-Dehydropantoate => (R)-Pantoate. Reaction R02472 (apbA), as in step 2 of module M00914.
(4) New starting compound: L-Aspartate => beta-Alanine. L-Aspartate <=> beta-Alanine + CO2 (R00489, EC 4.1.1.11). Catalysed by tyrosine decarboxylase / aspartate 1-decarboxylase: mfnA (LC1Hm_2418).
(5) (R)-Pantoate + beta-Alanine => Pantothenate. Reaction R02473. No gene is listed for this step.

[C1-unit interconversion, prokaryotes (module M00140, partly present)]
(1) Tetrahydrofolate => 5,10-Methylenetetrahydrofolate. 5,10-Methylenetetrahydrofolate + Glycine + H2O <=> Tetrahydrofolate + L-Serine (R00945, EC 2.1.2.1). Catalysed by glycine hydroxymethyltransferase: glyA (LC1Hm_1609), glyA2 (LC1Hm_2242).
(2) 5,10-Methylenetetrahydrofolate <=> 5,10-Methenyltetrahydrofolate. 5,10-Methylenetetrahydrofolate + NADP+ <=> 5,10-Methenyltetrahydrofolate + NADPH (R01220, EC 1.5.1.5). Catalysed by methylenetetrahydrofolate dehydrogenase (NADP+) / methenyltetrahydrofolate cyclohydrolase: folD (LC1Hm_1611).
(3) 5,10-Methenyltetrahydrofolate <=> 10-Formyltetrahydrofolate. 5,10-Methenyltetrahydrofolate + H2O <=> 10-Formyltetrahydrofolate + H+ (R01655, EC 3.5.4.9). Catalysed by methylenetetrahydrofolate dehydrogenase (NADP+) / methenyltetrahydrofolate cyclohydrolase: folD.
(4) 10-Formyltetrahydrofolate => Tetrahydrofolate. Reaction R00943. No gene is listed for this step.

[Lipoic acid biosynthesis, plants and bacteria, octanoyl-ACP => dihydrolipoyl-E2/H (module M00881, partly present)]
(1) Octanoyl-[acp] => [Lipoyl-carrier protein E2]-N6-octanoyl-L-lysine. Reaction R12427. No gene is listed for this step.
(2) [Lipoyl-carrier protein E2]-N6-octanoyl-L-lysine => Enzyme N6-(dihydrolipoyl)lysine. [Lipoyl-carrier protein E2]-N6-octanoyl-L-lysine + [Fe-S] cluster scaffold protein carrying a [4Fe-4S]2+ cluster + 2 S-Adenosyl-L-methionine + 2 Reduced [2Fe-2S] ferredoxin + 8 H+ <=> Enzyme N6-(dihydrolipoyl)lysine + [Fe-S] cluster scaffold protein + 2 Hydrogen sulfide + 4 Fe2+ + 2 L-Methionine + 2 5'-Deoxyadenosine + 2 Oxidized [2Fe-2S] ferredoxin (R12423, EC 2.8.1.8). Catalysed by lipoyl synthase: lipA (LC1Hm_3181).
(3) From the substrate of step 1: Octanoyl-[acp] => [Glycine cleavage system H]-N6-octanoyl-L-lysine. Reaction R12428. No gene is listed for this step.
(4) [Glycine cleavage system H]-N6-octanoyl-L-lysine => Dihydrolipoylprotein. [Glycine cleavage system H]-N6-octanoyl-L-lysine + [Fe-S] cluster scaffold protein carrying a [4Fe-4S]2+ cluster + 2 S-Adenosyl-L-methionine + 2 Reduced [2Fe-2S] ferredoxin + 8 H+ <=> Dihydrolipoylprotein + [Fe-S] cluster scaffold protein + 2 Hydrogen sulfide + 4 Fe2+ + 2 L-Methionine + 2 5'-Deoxyadenosine + 2 Oxidized [2Fe-2S] ferredoxin (R12424, EC 2.8.1.8). Catalysed by lipoyl synthase: lipA.

[Further reactions]
  L-Glutamate => L-Glutamyl-tRNA(Glu). tRNA(Glu) + L-Glutamate + ATP <=> L-Glutamyl-tRNA(Glu) + Diphosphate + AMP (R05578, EC 6.1.1.17). Catalysed by glutamyl-tRNA synthetase: gltX (LC1Hm_1953).
  3-Ketoglutaryl-[acp] methyl ester => 3-Hydroxyglutaryl-[acp] methyl ester. 3-Ketoglutaryl-[acp] methyl ester + NADPH + H+ <=> 3-Hydroxyglutaryl-[acp] methyl ester + NADP+ (R10116, EC 1.1.1.100). Catalysed by 3-oxoacyl-[acyl-carrier protein] reductase: fabG (LC1Hm_0043), fabG2 (LC1Hm_0211), fabG3 (LC1Hm_0238), fabG8 (LC1Hm_1538).
  3-Ketopimeloyl-[acp] methyl ester => 3-Hydroxypimeloyl-[acp] methyl ester. 3-Ketopimeloyl-[acp] methyl ester + NADPH + H+ <=> 3-Hydroxypimeloyl-[acp] methyl ester + NADP+ (R10120, EC 1.1.1.100). Catalysed by 3-oxoacyl-[acyl-carrier protein] reductase: fabG, fabG2, fabG3, fabG8.
  Adenylyl-[sulfur-carrier protein] => Thiocarboxy-[sulfur-carrier protein]. [Enzyme]-S-sulfanylcysteine + Adenylyl-[sulfur-carrier protein] + Reduced acceptor <=> AMP + Thiocarboxy-[sulfur-carrier protein] + [Enzyme]-cysteine + Acceptor (R07461, EC 2.8.1.4). Catalysed by tRNA uracil 4-sulfurtransferase: thiI (LC1Hm_1511).
  6-(Hydroxymethyl)-7,8-dihydropterin => Dihydropteroate. 6-(Hydroxymethyl)-7,8-dihydropterin + 4-Aminobenzoate <=> Dihydropteroate + H2O (R03066, EC 2.5.1.15). Catalysed by dihydropteroate synthase: folP (LC1Hm_2117).
  6-Hydroxymethyl-7,8-dihydropterin diphosphate => Dihydropteroate. 6-Hydroxymethyl-7,8-dihydropterin diphosphate + 4-Aminobenzoate <=> Diphosphate + Dihydropteroate (R03067, EC 2.5.1.15). Catalysed by dihydropteroate synthase: folP.
  Dihydrofolate <=> Tetrahydrofolate. Tetrahydrofolate + NAD+ <=> Dihydrofolate + NADH + H+ (R00936, EC 1.5.1.3). Catalysed by dihydrofolate reductase: folA (LC1Hm_0824), folA2 (LC1Hm_2406).
  Dihydrofolate <=> Tetrahydrofolate. Tetrahydrofolate + NADP+ <=> Dihydrofolate + NADPH + H+ (R00939, EC 1.5.1.3). Catalysed by dihydrofolate reductase: folA, folA2.
  UDP-glucose => UDP-glucuronate. UDP-glucose + H2O + 2 NAD+ <=> UDP-glucuronate + 2 NADH + 2 H+ (R00286, EC 1.1.1.22). Catalysed by UDPglucose 6-dehydrogenase: aglM (LC1Hm_0977).
  7,8-Diaminononanoate => Dethiobiotin. ATP + 7,8-Diaminononanoate + CO2 <=> ADP + Orthophosphate + Dethiobiotin (R03182, EC 6.3.3.3). Catalysed by dethiobiotin synthetase: bioD.
  L-Tyrosine => Tyramine. L-Tyrosine <=> Tyramine + CO2 (R00736, EC 4.1.1.25). Catalysed by tyrosine decarboxylase / aspartate 1-decarboxylase: mfnA.
  3-Aminopropanal => beta-Alanine. 3-Aminopropanal + NAD+ + H2O <=> beta-Alanine + NADH + H+ (R00904, EC 1.2.1.3). Catalysed by aldehyde dehydrogenase (NAD+): putA3 (LC1Hm_1479).
  Dihydrolipoylprotein => Enzyme N6-(dihydrolipoyl)lysine. Dihydrolipoylprotein + Lipoyl-carrier protein E2 <=> Glycine cleavage system H + Enzyme N6-(dihydrolipoyl)lysine (R12432, EC 2.3.1.204). Catalysed by lipoyl-[GcvH]:protein N-lipoyltransferase: lplA2 (LC1Hm_2749).
  D-Ribose 5-phosphate + D-Glyceraldehyde 3-phosphate + L-Glutamine => Pyridoxal phosphate. D-Ribose 5-phosphate + D-Glyceraldehyde 3-phosphate + L-Glutamine <=> Pyridoxal phosphate + L-Glutamate + 3 H2O + Orthophosphate (R10089, EC 4.3.3.6). Catalysed by pyridoxal 5'-phosphate synthase pdxS subunit: pdxS (LC1Hm_0691); pyridoxal 5'-phosphate synthase pdxT subunit: pdxT (LC1Hm_3032).
  Heme => Heme O. Heme + H2O + trans,trans-Farnesyl diphosphate <=> Heme O + Diphosphate (R07411, EC 2.5.1.141). Catalysed by heme o synthase: cyoE (LC1Hm_2144).
  Heme O => Heme A. Heme O + H2O + 2 Acceptor <=> Heme A + 2 Reduced acceptor (R07412, EC 1.17.99.9). Catalysed by heme a synthase: ctaA (LC1Hm_1011).
  GTP => 7,8-Dihydroneopterin 3'-triphosphate. GTP + H2O <=> 7,8-Dihydroneopterin 3'-triphosphate + Formate (R00424, EC 3.5.4.16). Catalysed by GTP cyclohydrolase IA: folE (LC1Hm_3121).
  7,8-Dihydroneopterin 3'-triphosphate => 6-Pyruvoyltetrahydropterin. 7,8-Dihydroneopterin 3'-triphosphate <=> 6-Pyruvoyltetrahydropterin + Triphosphate (R04286, EC 4.2.3.12). Catalysed by 6-pyruvoyltetrahydropterin/6-carboxytetrahydropterin synthase: queD (LC1Hm_3119).
  4-Methyl-5-(2-phosphooxyethyl)thiazole + 4-Amino-5-hydroxymethyl-2-methylpyrimidine diphosphate => Thiamin monophosphate. 4-Amino-5-hydroxymethyl-2-methylpyrimidine diphosphate + 4-Methyl-5-(2-phosphooxyethyl)thiazole <=> Diphosphate + Thiamin monophosphate (R03223, EC 2.5.1.3). Catalysed by thiamine-phosphate pyrophosphorylase: thiE; hydroxymethylpyrimidine kinase / phosphomethylpyrimidine kinase / thiamine-phosphate diphosphorylase: thiDN.
  NAD+ => NADP+. ATP + NAD+ <=> ADP + NADP+ (R00104, EC 2.7.1.23). Catalysed by NAD+ kinase: nadF (LC1Hm_0703), nadK (LC1Hm_2429).
  Dihydrofolate <=> Folate. Dihydrofolate + NAD+ <=> Folate + NADH + H+ (R02235, EC 1.5.1.3). Catalysed by dihydrofolate reductase: folA, folA2.
  Folate => Tetrahydrofolate. Tetrahydrofolate + 2 NAD+ <=> Folate + 2 NADH + 2 H+ (R00937, EC 1.5.1.3). Catalysed by dihydrofolate reductase: folA, folA2.
  Folate => Tetrahydrofolate. Tetrahydrofolate + 2 NADP+ <=> Folate + 2 NADPH + 2 H+ (R00940, EC 1.5.1.3). Catalysed by dihydrofolate reductase: folA, folA2.
  Dihydrofolate <=> Folate. Dihydrofolate + NADP+ <=> Folate + NADPH + H+ (R02236, EC 1.5.1.3). Catalysed by dihydrofolate reductase: folA, folA2.
  4-Amino-5-hydroxymethyl-2-methylpyrimidine => 4-Amino-2-methyl-5-(phosphooxymethyl)pyrimidine. ATP + 4-Amino-5-hydroxymethyl-2-methylpyrimidine <=> ADP + 4-Amino-2-methyl-5-(phosphooxymethyl)pyrimidine (R03471, EC 2.7.1.49). Catalysed by hydroxymethylpyrimidine kinase / phosphomethylpyrimidine kinase / thiamine-phosphate diphosphorylase: thiDN.
  Enzyme N6-(dihydrolipoyl)lysine <=> Enzyme N6-(lipoyl)lysine. Enzyme N6-(dihydrolipoyl)lysine + NAD+ <=> Enzyme N6-(lipoyl)lysine + NADH + H+ (R07618, EC 1.8.1.4). Catalysed by dihydrolipoyl dehydrogenase: lpd (LC1Hm_0245).
  L-Methionine => S-Adenosyl-L-methionine. Orthophosphate + Diphosphate + S-Adenosyl-L-methionine <=> ATP + L-Methionine + H2O (R00177, EC 2.5.1.6). Catalysed by S-adenosylmethionine synthetase: metK (LC1Hm_1512).
  Nicotinate => Nicotinate D-ribonucleotide. Nicotinate D-ribonucleotide + Diphosphate + ADP + Orthophosphate <=> Nicotinate + 5-Phospho-alpha-D-ribose 1-diphosphate + ATP + H2O + H+ (R01724, EC 6.3.4.21). Catalysed by nicotinate phosphoribosyltransferase: pncB (LC1Hm_2792).
  Cob(I)alamin => Cobamide coenzyme. ATP + Cob(I)alamin <=> Triphosphate + Cobamide coenzyme (R01492, EC 2.5.1.17). Catalysed by cob(I)alamin adenosyltransferase: pduO; cob(I)alamin adenosyltransferase: cobA.
  Octanoic acid => [Lipoyl-carrier protein E2]-N6-octanoyl-L-lysine. ATP + Octanoic acid + Lipoyl-carrier protein E2 <=> [Lipoyl-carrier protein E2]-N6-octanoyl-L-lysine + AMP + Diphosphate (R12429, EC 6.3.1.20). Catalysed by lipoate---protein ligase: lplA (LC1Hm_2732).
  7,8-Dihydrobiopterin => Tetrahydrobiopterin. Tetrahydrobiopterin + NADP+ <=> 7,8-Dihydrobiopterin + NADPH + H+ (R11765, EC 1.5.1.3). Catalysed by dihydrofolate reductase: folA, folA2.

[Modules complete in this genome]
  Adenine ribonucleotide biosynthesis, IMP => ADP,ATP (M00049)
  De novo pyrimidine biosynthesis, glutamine (+ PRPP) => UMP (M00051)
  Pyrimidine ribonucleotide biosynthesis, UMP => UDP/UTP,CDP/CTP (M00052)
  F420 biosynthesis, archaea (M00378)
  Heme biosynthesis, archaea, siroheme => heme (M00847)
  Molybdenum cofactor biosynthesis, GTP => molybdenum cofactor (M00880)
  Coenzyme A biosynthesis, archaea, 2-oxoisovalerate => 4-phosphopantoate => CoA (M00914)
  Pyridoxal phosphate biosynthesis, R5P + glyceraldehyde-3P + glutamine => pyridoxal-P (M00916)
  Biotin biosynthesis, BioU pathway, pimeloyl-ACP/CoA => biotin (M00950)
  Thiamine biosynthesis, archaea, AIR (+ NAD+) => TMP/TPP (M00896)
